One subsystem of Path2Models BMID000000142562, a genome-scale metabolic model of Mycoplasma genitalium M6282: 5 reactions and 3 genes.
The model assigns no subsystems; reactions are grouped by the KEGG pathway of their KEGG reaction, so a group may be only a fragment of its pathway. Arrows are two-way because the pipeline did not curate directions.

- H(+) + H(+) + pyruvate + Thiamine diphosphate <=> CO(2) + 2-Hydroxyethyl-ThPP in the intracellular. pyruvate:thiamin diphosphate acetaldehydetransferase (decarboxylating) (EC 1.2.4.1, 2.2.1.6, 4.1.1.1), encoded by CM3_01735 or CM3_01740 or CM3_01730.
- H(+) + [Dihydrolipoyllysine-residue acetyltransferase] S-acetyldihydrolipoyllysine + Thiamine diphosphate <=> 2-Hydroxyethyl-ThPP + Enzyme N6-(lipoyl)lysine in the intracellular. R03270 (EC 1.2.4.1), encoded by CM3_01735 or CM3_01740 or CM3_01730.
- H(+) + NADH(2-) + Enzyme N6-(lipoyl)lysine <=> dihydrolipoylprotein + NAD(+) in the intracellular. enzyme N6-(dihydrolipoyl)lysine:NAD+ oxidoreductase (EC 1.8.1.4), encoded by CM3_01730 or CM3_01735 or CM3_01740.
- dihydrolipoylprotein + acetyl-CoA(4-) <=> CoA + [Dihydrolipoyllysine-residue acetyltransferase] S-acetyldihydrolipoyllysine in the intracellular. acetyl-CoA:enzyme N6-(dihydrolipoyl)lysine S-acetyltransferase (EC 2.3.1.12), encoded by CM3_01730 or CM3_01735 or CM3_01740.
- H(+) + CO(2) + reduced ferredoxin + acetyl-CoA(4-) <=> CoA + oxidized ferredoxin + pyruvate in the intracellular. pyruvate:ferredoxin 2-oxidoreductase (CoA-acetylating) (EC 1.2.7.-, 1.2.7.1), encoded by CM3_01730 or CM3_01735 or CM3_01740.

Subsystem: Citrate cycle (TCA cycle)